A KEGG organism pathway
Organism: Nocardioides sp. LMS-CY (Prokaryotes > Bacteria > Actinomycetota > Nocardioides)
Genes are placed on KEGG's reference pathway by orthology. The organism may not use every step.
Only part of this genome's gene assignments is listed here. (part 3 of 4)

[Further reactions]
  Phenylacetyl-CoA <=> 2-(1,2-Epoxy-1,2-dihydrophenyl)acetyl-CoA. Phenylacetyl-CoA + Oxygen + NADPH + H+ <=> 2-(1,2-Epoxy-1,2-dihydrophenyl)acetyl-CoA + H2O + NADP+ (R09838, EC 1.14.13.149). Catalysed by ring-1,2-phenylacetyl-CoA epoxidase subunit PaaA: paaA (KM427_10450); ring-1,2-phenylacetyl-CoA epoxidase subunit PaaB: paaB (KM427_10455); ring-1,2-phenylacetyl-CoA epoxidase subunit PaaC: paaC (KM427_10460); ring-1,2-phenylacetyl-CoA epoxidase subunit PaaD: paaJ (KM427_10465); ring-1,2-phenylacetyl-CoA epoxidase subunit PaaE: paaK (KM427_10470).
  5-Carboxy-2-pentenoyl-CoA <=> (3S)-3-Hydroxyadipyl-CoA. 5-Carboxy-2-pentenoyl-CoA + H2O <=> (3S)-3-Hydroxyadipyl-CoA (R06942, EC 4.2.1.17). Catalysed by enoyl-CoA hydratase: KM427_17860, KM427_19025, KM427_20975; 3-hydroxyacyl-CoA dehydrogenase / enoyl-CoA hydratase / 3-hydroxybutyryl-CoA epimerase: KM427_24580.
  (3S)-3-Hydroxyadipyl-CoA <=> 3-Oxoadipyl-CoA. (3S)-3-Hydroxyadipyl-CoA + NAD+ <=> 3-Oxoadipyl-CoA + NADH + H+ (R06941, EC 1.1.1.157, 1.1.1.35). Catalysed by 3-hydroxybutyryl-CoA dehydrogenase: KM427_23800; 3-hydroxyacyl-CoA dehydrogenase / enoyl-CoA hydratase / 3-hydroxybutyryl-CoA epimerase: KM427_24580.
  Coproporphyrinogen III <=> Coproporphyrin III. Coproporphyrinogen III + 3 Oxygen <=> Coproporphyrin III + 3 Hydrogen peroxide (R04178, EC 1.3.3.15). Catalysed by protoporphyrinogen/coproporphyrinogen III oxidase: hemG.
  Nicotinate D-ribonucleotide <=> Deamino-NAD+. ATP + Nicotinate D-ribonucleotide <=> Diphosphate + Deamino-NAD+ (R03005, EC 2.7.7.18). Catalysed by nicotinate-nucleotide adenylyltransferase: nadD (KM427_17825).
  (Z)-But-2-ene-1,2,3-tricarboxylate <=> (2S,3R)-3-Hydroxybutane-1,2,3-tricarboxylate. (2S,3R)-3-Hydroxybutane-1,2,3-tricarboxylate <=> (Z)-But-2-ene-1,2,3-tricarboxylate + H2O (R04425, EC 4.2.1.99). Catalysed by aconitate hydratase A / 2-methylisocitrate dehydratase: KM427_11955.
  4-Methyl-2-oxopentanoate + Thiamin diphosphate <=> 3-Methyl-1-hydroxybutyl-ThPP + CO2 (R07601, EC 1.2.4.4). Catalysed by 2-oxoisovalerate dehydrogenase E1 component subunit alpha: pdhA (KM427_24285); 2-oxoisovalerate dehydrogenase E1 component subunit beta: KM427_24280.
  3-Methyl-1-hydroxybutyl-ThPP + Enzyme N6-(lipoyl)lysine <=> [Dihydrolipoyllysine-residue (2-methylpropanoyl)transferase] S-(3-methylbutanoyl)dihydrolipoyllysine + Thiamin diphosphate (R07602, EC 1.2.4.4). Catalysed by 2-oxoisovalerate dehydrogenase E1 component subunit alpha: pdhA; 2-oxoisovalerate dehydrogenase E1 component subunit beta: KM427_24280.
  Enzyme N6-(dihydrolipoyl)lysine <=> Enzyme N6-(lipoyl)lysine. Enzyme N6-(dihydrolipoyl)lysine + NAD+ <=> Enzyme N6-(lipoyl)lysine + NADH + H+ (R07618, EC 1.8.1.4). Catalysed by dihydrolipoyl dehydrogenase: lpdA.
  (S)-3-Hydroxy-3-methylglutaryl-CoA <=> Acetoacetate. (S)-3-Hydroxy-3-methylglutaryl-CoA <=> Acetyl-CoA + Acetoacetate (R01360, EC 4.1.3.4). Catalysed by hydroxymethylglutaryl-CoA lyase: KM427_01665, KM427_18240.
  D-Glyceraldehyde 3-phosphate + Pyruvate <=> 1-Deoxy-D-xylulose 5-phosphate. Pyruvate + D-Glyceraldehyde 3-phosphate <=> 1-Deoxy-D-xylulose 5-phosphate + CO2 (R05636, EC 2.2.1.7). Catalysed by 1-deoxy-D-xylulose-5-phosphate synthase: dxs (KM427_12050).
  2-Phospho-4-(cytidine 5'-diphospho)-2-C-methyl-D-erythritol <=> 2-C-Methyl-D-erythritol 2,4-cyclodiphosphate. 2-Phospho-4-(cytidine 5'-diphospho)-2-C-methyl-D-erythritol <=> 2-C-Methyl-D-erythritol 2,4-cyclodiphosphate + CMP (R05637, EC 4.6.1.12). Catalysed by 2-C-methyl-D-erythritol 2,4-cyclodiphosphate synthase: ispF (KM427_22355).
  2-C-Methyl-D-erythritol 2,4-cyclodiphosphate <=> 1-Hydroxy-2-methyl-2-butenyl 4-diphosphate. 2-C-Methyl-D-erythritol 2,4-cyclodiphosphate + 2 Reduced ferredoxin <=> 1-Hydroxy-2-methyl-2-butenyl 4-diphosphate + H2O + 2 Oxidized ferredoxin (R08689, EC 1.17.7.1). Catalysed by (E)-4-hydroxy-3-methylbut-2-enyl-diphosphate synthase: ispG (KM427_10250).
  2-C-Methyl-D-erythritol 2,4-cyclodiphosphate <=> 1-Hydroxy-2-methyl-2-butenyl 4-diphosphate. 1-Hydroxy-2-methyl-2-butenyl 4-diphosphate + H2O + Oxidized flavodoxin <=> 2-C-Methyl-D-erythritol 2,4-cyclodiphosphate + Reduced flavodoxin (R10859, EC 1.17.7.3). Catalysed by (E)-4-hydroxy-3-methylbut-2-enyl-diphosphate synthase: ispG.
  2-Hydroxy-6-oxo-6-phenylhexa-2,4-dienoate <=> 2-Hydroxy-2,4-pentadienoate + Benzoate. 2-Hydroxy-6-oxo-6-phenylhexa-2,4-dienoate + H2O <=> Benzoate + 2-Hydroxy-2,4-pentadienoate (R02606, EC 3.7.1.8). Catalysed by 2,6-dioxo-6-phenylhexa-3-enoate hydrolase: KM427_01240.
  2-Hydroxy-6-oxo-6-(4'-chlorophenyl)-hexa-2,4-dienoate <=> 2-Hydroxy-2,4-pentadienoate + 4-Chlorobenzoate. 2-Hydroxy-6-oxo-6-(4'-chlorophenyl)-hexa-2,4-dienoate + H2O <=> 4-Chlorobenzoate + 2-Hydroxy-2,4-pentadienoate (R05359, EC 3.7.1.8). Catalysed by 2,6-dioxo-6-phenylhexa-3-enoate hydrolase: KM427_01240.
  5,10-Methylenetetrahydromethanopterin <=> 5-Methyl-5,6,7,8-tetrahydromethanopterin. 5,10-Methylenetetrahydromethanopterin + Reduced coenzyme F420 <=> 5-Methyl-5,6,7,8-tetrahydromethanopterin + Coenzyme F420 (R04464, EC 1.5.98.2). Catalysed by 5,10-methylenetetrahydromethanopterin reductase: KM427_25045.
  N-Acetyl-L-glutamate <=> N-Acetyl-L-glutamate 5-phosphate. ATP + N-Acetyl-L-glutamate <=> ADP + N-Acetyl-L-glutamate 5-phosphate (R02649, EC 2.7.2.8). Catalysed by acetylglutamate kinase: argB (KM427_14710).
  N-Acetyl-L-glutamate 5-phosphate <=> N-Acetyl-L-glutamate 5-semialdehyde. N-Acetyl-L-glutamate 5-semialdehyde + Orthophosphate + NADP+ <=> N-Acetyl-L-glutamate 5-phosphate + NADPH + H+ (R03443, EC 1.2.1.38). Catalysed by N-acetyl-gamma-glutamyl-phosphate reductase: argC (KM427_14720).
  3-Methyl-2-oxobutanoic acid <=> 2-Dehydropantoate. 5,10-Methylenetetrahydrofolate + 3-Methyl-2-oxobutanoic acid + H2O <=> Tetrahydrofolate + 2-Dehydropantoate (R01226, EC 2.1.2.11). Catalysed by 3-methyl-2-oxobutanoate hydroxymethyltransferase: panB (KM427_16565).
  Acetate <=> Acetyl-CoA. ATP + Acetate + CoA <=> AMP + Diphosphate + Acetyl-CoA (R00235, EC 6.2.1.1). Catalysed by acetyl-CoA synthetase: acs (KM427_02805).
  Pyridoxine phosphate <=> Pyridoxal phosphate. Pyridoxine phosphate + Oxygen <=> Hydrogen peroxide + Pyridoxal phosphate (R00278, EC 1.4.3.5). Catalysed by pyridoxamine 5'-phosphate oxidase: pdxH (KM427_04965).
  Adenosine <=> Inosine. Adenosine + H2O <=> Inosine + Ammonia (R01560, EC 3.5.4.4). Catalysed by purine-nucleoside/S-methyl-5'-thioadenosine phosphorylase / adenosine deaminase: pgeF.
  Inosine <=> Hypoxanthine. Inosine + Orthophosphate <=> Hypoxanthine + alpha-D-Ribose 1-phosphate (R01863, EC 2.4.2.1). Catalysed by purine-nucleoside/S-methyl-5'-thioadenosine phosphorylase / adenosine deaminase: pgeF.
  Thiamin monophosphate <=> Thiamine. Thiamin monophosphate + H2O <=> Thiamine + Orthophosphate (R02135, EC 3.1.3.1, 3.1.3.100). Catalysed by alkaline phosphatase: phoA; ribosome biogenesis GTPase / thiamine phosphate phosphatase: rsgA (KM427_08785).
  2-trans,6-trans-Farnesal <=> Farnesoic acid. 2-trans,6-trans-Farnesal + NAD+ + H2O <=> Farnesoic acid + NADH + H+ (R08146, EC 1.2.1.3). Catalysed by aldehyde dehydrogenase (NAD+): KM427_07545.
  Orotate + 5-Phospho-alpha-D-ribose 1-diphosphate <=> Orotidine 5'-phosphate. Orotidine 5'-phosphate + Diphosphate <=> Orotate + 5-Phospho-alpha-D-ribose 1-diphosphate (R01870, EC 2.4.2.10). Catalysed by orotate phosphoribosyltransferase: pyrE (KM427_23535).
  Orotidine 5'-phosphate <=> UMP. Orotidine 5'-phosphate <=> UMP + CO2 (R00965, EC 4.1.1.23). Catalysed by orotidine-5'-phosphate decarboxylase: pyrF (KM427_14995).
  L-Histidine <=> Urocanate. L-Histidine <=> Urocanate + Ammonia (R01168, EC 4.3.1.3). Catalysed by histidine ammonia-lyase: hutH (KM427_23840).
  4-Imidazolone-5-propanoate <=> N-Formimino-L-glutamate. 4-Imidazolone-5-propanoate + H2O <=> N-Formimino-L-glutamate (R02288, EC 3.5.2.7). Catalysed by imidazolonepropionase: hutI (KM427_23760).
  (S)-Malate <=> Glyoxylate. (S)-Malate + CoA <=> Acetyl-CoA + H2O + Glyoxylate (R00472, EC 2.3.3.9). Catalysed by malate synthase: KM427_09100.
  (2S)-2-Phospholactate <=> (2S)-Lactyl-2-diphospho-5'-guanosine. (2S)-2-Phospholactate + GTP <=> (2S)-Lactyl-2-diphospho-5'-guanosine + Diphosphate (R09397, EC 2.7.7.68). Catalysed by 2-phospho-L-lactate/phosphoenolpyruvate guanylyltransferase: cofC (KM427_09820), cofC (KM427_25025).
  Urate <=> 5-Hydroxyisourate. Urate + Oxygen + H2O <=> 5-Hydroxyisourate + Hydrogen peroxide (R02106, EC 1.7.3.3). Catalysed by urate oxidase: pucL (KM427_20130).
  5-Hydroxyisourate <=> 5-Hydroxy-2-oxo-4-ureido-2,5-dihydro-1H-imidazole-5-carboxylate. 5-Hydroxyisourate + H2O <=> 5-Hydroxy-2-oxo-4-ureido-2,5-dihydro-1H-imidazole-5-carboxylate (R06601, EC 3.5.2.17). Catalysed by 5-hydroxyisourate hydrolase: uraH (KM427_20125).
  L-Threonine <=> 2-Oxobutanoate. L-Threonine <=> 2-Oxobutanoate + Ammonia (R00996, EC 4.3.1.19). Catalysed by threonine dehydratase: ilvA (KM427_21845).
  N-(5-Phospho-D-ribosyl)anthranilate <=> 1-(2-Carboxyphenylamino)-1-deoxy-D-ribulose 5-phosphate (R03509, EC 5.3.1.24). Catalysed by phosphoribosyl isomerase A: priA.
  1-(2-Carboxyphenylamino)-1-deoxy-D-ribulose 5-phosphate <=> Indoleglycerol phosphate. 1-(2-Carboxyphenylamino)-1-deoxy-D-ribulose 5-phosphate <=> Indoleglycerol phosphate + CO2 + H2O (R03508, EC 4.1.1.48). Catalysed by indole-3-glycerol phosphate synthase: trpC (KM427_11270).
  4-Fumarylacetoacetate <=> Acetoacetate + Fumarate. Acetoacetate + Fumarate <=> 4-Fumarylacetoacetate + H2O (R01364, EC 3.7.1.2). Catalysed by fumarylacetoacetase: fahA (KM427_04520).
  Iminoaspartate <=> Quinolinate. Quinolinate + 2 H2O + Orthophosphate <=> Iminoaspartate + Glycerone phosphate (R04292, EC 2.5.1.72). Catalysed by quinolinate synthase: nadA (KM427_10540).
  L-Aspartate <=> beta-Alanine. L-Aspartate <=> beta-Alanine + CO2 (R00489, EC 4.1.1.11). Catalysed by aspartate 1-decarboxylase: KM427_03750.
  3-Oxopropanoate <=> Acetyl-CoA. 3-Oxopropanoate + CoA + NAD+ <=> Acetyl-CoA + CO2 + NADH + H+ (R00705, EC 1.2.1.18, 1.2.1.27). Catalysed by malonate-semialdehyde dehydrogenase (acetylating) / methylmalonate-semialdehyde dehydrogenase: KM427_24960.
  3-Oxopropanoate <=> Acetyl-CoA. 3-Oxopropanoate + CoA + NADP+ <=> Acetyl-CoA + CO2 + NADPH + H+ (R00706, EC 1.2.1.18). Catalysed by malonate-semialdehyde dehydrogenase (acetylating) / methylmalonate-semialdehyde dehydrogenase: KM427_24960.
  Nitrate <=> Nitrite. Nitrite + Acceptor + H2O <=> Nitrate + Reduced acceptor (R00798, EC 1.7.99.-). Catalysed by nitrate reductase / nitrite oxidoreductase, beta subunit: narH (KM427_01535); nitrate reductase gamma subunit: narI (KM427_01545).
  Trimethylamine <=> 2-(Methylthio)ethanesulfonate. Trimethylamine + Coenzyme M <=> 2-(Methylthio)ethanesulfonate + Dimethylamine (R09124, EC 2.1.1.250). Catalysed by trimethylamine---corrinoid protein Co-methyltransferase: KM427_01410.
  GTP <=> (8S)-3',8-Cyclo-7,8-dihydroguanosine 5'-triphosphate. GTP + S-Adenosyl-L-methionine + Reduced acceptor <=> (8S)-3',8-Cyclo-7,8-dihydroguanosine 5'-triphosphate + 5'-Deoxyadenosine + L-Methionine + Acceptor (R09394, EC 4.1.99.22). Catalysed by GTP 3',8-cyclase: moaA (KM427_13735).
  (8S)-3',8-Cyclo-7,8-dihydroguanosine 5'-triphosphate <=> Precursor Z. (8S)-3',8-Cyclo-7,8-dihydroguanosine 5'-triphosphate + H2O <=> Precursor Z + Diphosphate (R11372, EC 4.6.1.17). Catalysed by cyclic pyranopterin monophosphate synthase: moaC (KM427_05440).
  L-Serine <=> Pyruvate. L-Serine <=> Pyruvate + Ammonia (R00220, EC 4.3.1.19). Catalysed by threonine dehydratase: ilvA.
  3-Aminopropanal <=> beta-Alanine. 3-Aminopropanal + NAD+ + H2O <=> beta-Alanine + NADH + H+ (R00904, EC 1.2.1.3). Catalysed by aldehyde dehydrogenase (NAD+): KM427_07545.
  L-Glutamate + L-Cysteine <=> gamma-L-Glutamyl-L-cysteine. ATP + L-Glutamate + L-Cysteine <=> ADP + Orthophosphate + gamma-L-Glutamyl-L-cysteine (R00894, EC 6.3.2.2). Catalysed by glutamate---cysteine ligase / carboxylate-amine ligase: KM427_11550.
  Sulfate <=> Adenylyl sulfate. ATP + Sulfate <=> Diphosphate + Adenylyl sulfate (R00529, EC 2.7.7.4). Catalysed by sulfate adenylyltransferase subunit 1: cysN (KM427_22705); sulfate adenylyltransferase subunit 2: cysD (KM427_22700).
  (R)-2-Methylmalate <=> 2-Methylmaleate. (R)-2-Methylmalate <=> 2-Methylmaleate + H2O (R03896, EC 4.2.1.35). Catalysed by 3-isopropylmalate/(R)-2-methylmalate dehydratase large subunit: leuC; 3-isopropylmalate/(R)-2-methylmalate dehydratase small subunit: leuD.
  2-Methylmaleate <=> D-erythro-3-Methylmalate. 2-Methylmaleate + H2O <=> D-erythro-3-Methylmalate (R03898, EC 4.2.1.35). Catalysed by 3-isopropylmalate/(R)-2-methylmalate dehydratase large subunit: leuC; 3-isopropylmalate/(R)-2-methylmalate dehydratase small subunit: leuD.
  alpha-D-Galactose <=> alpha-D-Galactose 1-phosphate. ATP + alpha-D-Galactose <=> ADP + alpha-D-Galactose 1-phosphate (R01092, EC 2.7.1.6). Catalysed by galactokinase: galK (KM427_13455).
  2,5-Dioxopentanoate <=> 2-Oxoglutarate. 2,5-Dioxopentanoate + NADP+ + H2O <=> 2-Oxoglutarate + NADPH + H+ (R00264, EC 1.2.1.3). Catalysed by aldehyde dehydrogenase (NAD+): KM427_07545.
  L-Ornithine <=> L-Glutamate 5-semialdehyde. L-Ornithine + 2-Oxoglutarate <=> L-Glutamate 5-semialdehyde + L-Glutamate (R00667, EC 2.6.1.13). Catalysed by ornithine--oxo-acid transaminase: rocD (KM427_13195).
  Chorismate <=> Prephenate (R01715, EC 5.4.99.5). Catalysed by chorismate mutase: aroH (KM427_14515).
  4-Aminobutanoate <=> Succinate semialdehyde. 4-Aminobutanoate + 2-Oxoglutarate <=> Succinate semialdehyde + L-Glutamate (R01648, EC 2.6.1.19). Catalysed by 4-aminobutyrate aminotransferase / (S)-3-amino-2-methylpropionate transaminase / 5-aminovalerate transaminase: gabT.
  alpha-D-Glucose 6-phosphate <=> D-Glucose 1-phosphate. D-Glucose 1-phosphate <=> alpha-D-Glucose 6-phosphate (R00959, EC 5.4.2.2). Catalysed by phosphoglucomutase: pgm.
  Benzaldehyde <=> Benzoate. Benzaldehyde + NAD+ + H2O <=> Benzoate + NADH + H+ (R01419, EC 1.2.1.28). Catalysed by benzaldehyde dehydrogenase (NAD): KM427_13240.
  L-Glutamate 5-semialdehyde <=> L-Glutamate. L-Glutamate 5-semialdehyde + NADP+ + H2O <=> L-Glutamate + NADPH + H+ (R13148, EC 1.2.1.88). Catalysed by 1-pyrroline-5-carboxylate dehydrogenase: pruA (KM427_05725), pruA (KM427_07305).
  Choline <=> Betaine aldehyde. Choline + Acceptor <=> Betaine aldehyde + Reduced acceptor (R01025, EC 1.1.99.1). Catalysed by choline dehydrogenase: betA (KM427_01430).
  Nitrate <=> Nitrite. Nitrate + Hydroquinone <=> Nitrite + Quinone + H2O (R09497, EC 1.7.5.1). Catalysed by nitrate reductase / nitrite oxidoreductase, beta subunit: narH; nitrate reductase gamma subunit: narI.
  UDP-N-acetyl-alpha-D-glucosamine <=> UDP-N-acetyl-D-mannosamine (R00420, EC 5.1.3.14). Catalysed by UDP-N-acetylglucosamine 2-epimerase (non-hydrolysing): wecB (KM427_21255).
  Hexadecanoic acid <=> Palmitoyl-CoA. ATP + Hexadecanoic acid + CoA <=> AMP + Palmitoyl-CoA + Diphosphate (R01280, EC 6.2.1.3). Catalysed by long-chain-fatty-acid---CoA ligase: KM427_09565, KM427_23425.
  Ubiquinone + NADH + H+ => Ubiquinol + NAD+. Ubiquinone + NADH + H+ + 4 H+ <=> Ubiquinol + NAD+ + 4 H+ (R11945, EC 7.1.1.2). Catalysed by NADH-quinone oxidoreductase subunit D: KM427_04120; NADH-quinone oxidoreductase subunit E: nuoE (KM427_04125); NADH-quinone oxidoreductase subunit F: nuoF (KM427_04130); NADH-quinone oxidoreductase subunit H: nuoH (KM427_04140); NADH-quinone oxidoreductase subunit I: nuoI (KM427_04145); NADH-quinone oxidoreductase subunit J: KM427_04150; NADH-quinone oxidoreductase subunit K: nuoK (KM427_04155); NADH-quinone oxidoreductase subunit L: nuoL (KM427_04160); NADH-quinone oxidoreductase subunit N: nuoN (KM427_04170).
  D-Ribose 5-phosphate + D-Glyceraldehyde 3-phosphate + L-Glutamine <=> Pyridoxal phosphate. D-Ribose 5-phosphate + D-Glyceraldehyde 3-phosphate + L-Glutamine <=> Pyridoxal phosphate + L-Glutamate + 3 H2O + Orthophosphate (R10089, EC 4.3.3.6). Catalysed by pyridoxal 5'-phosphate synthase pdxS subunit: pdxS (KM427_00730), pdxS (KM427_15230); pyridoxal 5'-phosphate synthase pdxT subunit: pdxT (KM427_15225).
  2-Oxoadipate <=> Glutaryl-CoA. 2-Oxoadipate + CoA + NAD+ <=> Glutaryl-CoA + CO2 + NADH + H+ (R01933, EC 1.2.1.-). Catalysed by dihydrolipoyl dehydrogenase: lpdA.
  Acetoacetyl-CoA <=> (S)-3-Hydroxybutanoyl-CoA. (S)-3-Hydroxybutanoyl-CoA + NADP+ <=> Acetoacetyl-CoA + NADPH + H+ (R01976, EC 1.1.1.157). Catalysed by 3-hydroxybutyryl-CoA dehydrogenase: KM427_23800.
  (S)-3-Hydroxybutanoyl-CoA <=> (R)-3-Hydroxybutanoyl-CoA (R03276, EC 5.1.2.3). Catalysed by 3-hydroxyacyl-CoA dehydrogenase / enoyl-CoA hydratase / 3-hydroxybutyryl-CoA epimerase: KM427_24580.
  Butanoyl-CoA <=> Crotonoyl-CoA. Butanoyl-CoA + NADP+ <=> Crotonoyl-CoA + NADPH + H+ (R09738, EC 1.3.1.86). Catalysed by crotonyl-CoA reductase: ccrA (KM427_09225).
  3-Oxopropanoate <=> beta-Alanine. beta-Alanine + 2-Oxoglutarate <=> 3-Oxopropanoate + L-Glutamate (R00908, EC 2.6.1.19). Catalysed by 4-aminobutyrate aminotransferase / (S)-3-amino-2-methylpropionate transaminase / 5-aminovalerate transaminase: gabT.
  L-Glutamate <=> L-Glutamine. L-Glutamine + H2O <=> L-Glutamate + Ammonia (R00256, EC 3.5.1.2, 6.3.5.5). Catalysed by carbamoyl-phosphate synthase large subunit: carB; carbamoyl-phosphate synthase small subunit: carA; phosphoribosylformylglycinamidine synthase subunit PurQ / glutaminase: purQ.
  L-Glutamate <=> D-Glutamate (R00260, EC 5.1.1.3). Catalysed by glutamate racemase: murI (KM427_07785).
  2-Oxoglutarate <=> L-Glutamate. 2 L-Glutamate + NADP+ <=> L-Glutamine + 2-Oxoglutarate + NADPH + H+ (R00114, EC 1.4.1.13). Catalysed by glutamate synthase (NADPH) large chain: gltB.
  L-Glutamate <=> (S)-1-Pyrroline-5-carboxylate. (S)-1-Pyrroline-5-carboxylate + NAD+ + 2 H2O <=> L-Glutamate + NADH + H+ (R00707, EC 1.2.1.88). Catalysed by 1-pyrroline-5-carboxylate dehydrogenase: pruA.
  L-erythro-4-Hydroxyglutamate <=> L-1-Pyrroline-3-hydroxy-5-carboxylate. L-1-Pyrroline-3-hydroxy-5-carboxylate + NAD+ + 2 H2O <=> L-erythro-4-Hydroxyglutamate + NADH + H+ (R04444, EC 1.2.1.88). Catalysed by 1-pyrroline-5-carboxylate dehydrogenase: pruA.
  L-erythro-4-Hydroxyglutamate <=> L-1-Pyrroline-3-hydroxy-5-carboxylate. L-1-Pyrroline-3-hydroxy-5-carboxylate + NADP+ + 2 H2O <=> L-erythro-4-Hydroxyglutamate + NADPH + H+ (R04445, EC 1.2.1.88). Catalysed by 1-pyrroline-5-carboxylate dehydrogenase: pruA.
  L-erythro-4-Hydroxyglutamate <=> L-4-Hydroxyglutamate semialdehyde. L-erythro-4-Hydroxyglutamate + NADH + H+ <=> L-4-Hydroxyglutamate semialdehyde + NAD+ + H2O (R05051, EC 1.2.1.88). Catalysed by 1-pyrroline-5-carboxylate dehydrogenase: pruA.
  Pyridoxine <=> Pyridoxine phosphate. ATP + Pyridoxine <=> ADP + Pyridoxine phosphate (R01909, EC 2.7.1.35). Catalysed by pyridoxine kinase: pdxY (KM427_22295).
  Acetate <=> Acetyl adenylate. ATP + Acetate <=> Diphosphate + Acetyl adenylate (R00316, EC 6.2.1.1). Catalysed by acetyl-CoA synthetase: acs.
  Acetyl adenylate <=> Acetyl-CoA. Acetyl adenylate + CoA <=> AMP + Acetyl-CoA (R00236, EC 6.2.1.1). Catalysed by acetyl-CoA synthetase: acs.
  Acetaldehyde <=> Acetate. Acetaldehyde + NAD+ + H2O <=> Acetate + NADH + H+ (R00710, EC 1.2.1.3). Catalysed by aldehyde dehydrogenase (NAD+): KM427_07545.
  Pyruvate <=> Acetyl-CoA. Pyruvate + CoA + NAD+ <=> Acetyl-CoA + CO2 + NADH + H+ (R00209, EC 1.2.1.104). Catalysed by dihydrolipoyl dehydrogenase: lpdA; pyruvate dehydrogenase E2 component (dihydrolipoyllysine-residue acetyltransferase): KM427_15365.
  Pyruvate <=> L-Cysteine. L-Cysteine + H2O <=> Hydrogen sulfide + Pyruvate + Ammonia (R00782, EC 4.4.1.13). Catalysed by cysteine-S-conjugate beta-lyase: KM427_24650.
  L-Cystine <=> Thiocysteine. L-Cystine + H2O <=> Pyruvate + Ammonia + Thiocysteine (R02408, EC 4.4.1.13). Catalysed by cysteine-S-conjugate beta-lyase: KM427_24650.
  Phosphoenolpyruvate <=> Pyruvate. Nucleoside triphosphate + Pyruvate <=> NDP + Phosphoenolpyruvate (R02320, EC 2.7.1.40). Catalysed by pyruvate kinase: pyk.
  Phosphoenolpyruvate <=> Enolpyruvoyl-2-diphospho-5'-guanosine. Phosphoenolpyruvate + GTP <=> Enolpyruvoyl-2-diphospho-5'-guanosine + Diphosphate (R12646, EC 2.7.7.105). Catalysed by 2-phospho-L-lactate/phosphoenolpyruvate guanylyltransferase: cofC.
  2-Oxoglutarate <=> Succinyl-CoA. 2-Oxoglutarate + CoA + NAD+ <=> Succinyl-CoA + CO2 + NADH + H+ (R08549, EC 1.2.1.105). Catalysed by dihydrolipoyl dehydrogenase: lpdA.
  D-Glutamate <=> D-Glutamine. D-Glutamine + H2O <=> D-Glutamate + Ammonia (R01579, EC 3.5.1.2). Catalysed by phosphoribosylformylglycinamidine synthase subunit PurQ / glutaminase: purQ.
  (3S)-Citramalyl-CoA <=> Itaconyl-CoA. (3S)-Citramalyl-CoA <=> Itaconyl-CoA + H2O (R02491, EC 4.2.1.56). Catalysed by itaconyl-CoA hydratase: KM427_18070.
  2-Methylprop-2-enoyl-CoA <=> (S)-3-Hydroxyisobutyryl-CoA. 2-Methylprop-2-enoyl-CoA + H2O <=> (S)-3-Hydroxyisobutyryl-CoA (R04224, EC 4.2.1.17). Catalysed by enoyl-CoA hydratase: KM427_17860, KM427_19025, KM427_20975; 3-hydroxyacyl-CoA dehydrogenase / enoyl-CoA hydratase / 3-hydroxybutyryl-CoA epimerase: KM427_24580.
  (S)-Methylmalonate semialdehyde <=> Propanoyl-CoA. (S)-Methylmalonate semialdehyde + CoA + NAD+ <=> Propanoyl-CoA + CO2 + NADH + H+ (R00935, EC 1.2.1.27). Catalysed by malonate-semialdehyde dehydrogenase (acetylating) / methylmalonate-semialdehyde dehydrogenase: KM427_24960.
  (S)-Methylmalonate semialdehyde <=> Methylmalonate. (S)-Methylmalonate semialdehyde + NAD+ + H2O <=> Methylmalonate + NADH + H+ (R03869, EC 1.2.1.3). Catalysed by aldehyde dehydrogenase (NAD+): KM427_07545.
  (S)-Methylmalonate semialdehyde <=> L-3-Aminoisobutanoate. L-3-Aminoisobutanoate + 2-Oxoglutarate <=> (S)-Methylmalonate semialdehyde + L-Glutamate (R04188, EC 2.6.1.22). Catalysed by 4-aminobutyrate aminotransferase / (S)-3-amino-2-methylpropionate transaminase / 5-aminovalerate transaminase: gabT.
  2-Phenylacetamide <=> Phenylacetic acid. 2-Phenylacetamide + H2O <=> Phenylacetic acid + Ammonia (R02540, EC 3.5.1.4). Catalysed by amidase: KM427_04595.
  2,5-Dihydroxybenzoate <=> Maleylpyruvate. 2,5-Dihydroxybenzoate + Oxygen <=> Maleylpyruvate (R02656, EC 1.13.11.4). Catalysed by gentisate 1,2-dioxygenase: KM427_02240, KM427_02245.
  Maleylpyruvate <=> 3-Fumarylpyruvate (R03868, EC 5.2.1.4). Catalysed by maleylpyruvate isomerase: KM427_13960.
  L-Phenylalanine <=> 2-Phenylacetamide. L-Phenylalanine + Oxygen <=> 2-Phenylacetamide + CO2 (R00698, EC 1.11.1.21). Catalysed by catalase-peroxidase: katG (KM427_17400).
  4-Coumaryl alcohol <=> p-Hydroxyphenyl lignin (R04007, EC 1.11.1.21). Catalysed by catalase-peroxidase: katG.
  Coniferyl alcohol <=> Guaiacyl lignin (R02596, EC 1.11.1.21). Catalysed by catalase-peroxidase: katG.
  Sinapyl alcohol <=> Syringyl lignin (R03919, EC 1.11.1.21). Catalysed by catalase-peroxidase: katG.
  Itaconate <=> Itaconyl-CoA. ATP + Itaconate + CoA <=> ADP + Orthophosphate + Itaconyl-CoA (R02404, EC 6.2.1.5). Catalysed by succinyl-CoA synthetase alpha subunit: sucD; succinyl-CoA synthetase beta subunit: sucC.
  D-Fructose 6-phosphate <=> D-Fructose 1,6-bisphosphate. Diphosphate + D-Fructose 6-phosphate <=> Orthophosphate + D-Fructose 1,6-bisphosphate (R00764, EC 2.7.1.90). Catalysed by ATP-dependent phosphofructokinase / diphosphate-dependent phosphofructokinase: KM427_23250.
  GTP <=> Guanosine 3'-diphosphate 5'-triphosphate. ATP + GTP <=> AMP + Guanosine 3'-diphosphate 5'-triphosphate (R00429, EC 2.7.6.5). Catalysed by GTP pyrophosphokinase: KM427_02435.
  GDP <=> GTP. GTP + Pyruvate <=> GDP + Phosphoenolpyruvate (R00430, EC 2.7.1.40). Catalysed by pyruvate kinase: pyk.
  Guanine <=> GMP. GMP + Diphosphate <=> Guanine + 5-Phospho-alpha-D-ribose 1-diphosphate (R01229, EC 2.4.2.8). Catalysed by hypoxanthine phosphoribosyltransferase: hpt (KM427_03640).
  Xanthine <=> Xanthosine 5'-phosphate. Xanthosine 5'-phosphate + Diphosphate <=> Xanthine + 5-Phospho-alpha-D-ribose 1-diphosphate (R02142, EC 2.4.2.8). Catalysed by hypoxanthine phosphoribosyltransferase: hpt.
  dGTP <=> dGMP. dGTP + H2O <=> dGMP + Diphosphate (R01855, EC 3.6.1.-). Catalysed by XTP/dITP diphosphohydrolase: rdgB (KM427_07825).
  Tetrahydrofolate <=> 10-Formyltetrahydrofolate. 10-Formyltetrahydrofolate + H2O <=> Formate + Tetrahydrofolate (R00944, EC 3.5.1.10). Catalysed by formyltetrahydrofolate deformylase: purU (KM427_01415), purU (KM427_15975).
  Tetrahydrofolate <=> 10-Formyltetrahydrofolate. L-Methionyl-tRNA + 10-Formyltetrahydrofolate <=> Tetrahydrofolate + N-Formylmethionyl-tRNA (R03940, EC 2.1.2.9). Catalysed by methionyl-tRNA formyltransferase: fmt (KM427_14945).
  Adenosine <=> Adenine. Adenosine + Orthophosphate <=> Adenine + alpha-D-Ribose 1-phosphate (R01561, EC 2.4.2.1). Catalysed by purine-nucleoside/S-methyl-5'-thioadenosine phosphorylase / adenosine deaminase: pgeF.
  dATP <=> dADP. dATP + Pyruvate <=> dADP + Phosphoenolpyruvate (R01138, EC 2.7.1.40). Catalysed by pyruvate kinase: pyk.
  dADP <=> dAMP. ATP + dAMP <=> ADP + dADP (R01547, EC 2.7.4.3). Catalysed by adenylate kinase: KM427_21655.
  Cob(I)yrinate a,c diamide <=> Adenosyl cobyrinate a,c diamide. Cob(I)yrinate a,c diamide + ATP <=> Adenosyl cobyrinate a,c diamide + Triphosphate (R05220, EC 2.5.1.17). Catalysed by cob(I)alamin adenosyltransferase: cobO.
  IMP <=> Hypoxanthine. IMP + Diphosphate <=> Hypoxanthine + 5-Phospho-alpha-D-ribose 1-diphosphate (R01132, EC 2.4.2.8). Catalysed by hypoxanthine phosphoribosyltransferase: hpt.
  IMP <=> GMP. IMP + Ammonia + NADP+ <=> GMP + NADPH + H+ (R01134, EC 1.7.1.7). Catalysed by GMP reductase: KM427_13450.
  Dimethylallyl diphosphate <=> tRNA containing 6-isopentenyladenosine. Dimethylallyl diphosphate + tRNA adenine <=> Diphosphate + tRNA containing 6-isopentenyladenosine (R01122, EC 2.5.1.75). Catalysed by tRNA dimethylallyltransferase: miaA (KM427_06370).
  3-Methyl-2-oxobutanoic acid <=> [Dihydrolipoyllysine-residue (2-methylpropanoyl)transferase] S-(2-methylpropanoyl)dihydrolipoyllysine. 3-Methyl-2-oxobutanoic acid + Enzyme N6-(lipoyl)lysine <=> [Dihydrolipoyllysine-residue (2-methylpropanoyl)transferase] S-(2-methylpropanoyl)dihydrolipoyllysine + CO2 (R01701, EC 1.2.4.4). Catalysed by 2-oxoisovalerate dehydrogenase E1 component subunit alpha: pdhA; 2-oxoisovalerate dehydrogenase E1 component subunit beta: KM427_24280.
  2-Oxobutanoate <=> 2-(alpha-Hydroxypropyl)thiamine diphosphate. 2-Oxobutanoate + Thiamin diphosphate <=> 2-(alpha-Hydroxypropyl)thiamine diphosphate + CO2 (R10996, EC 1.2.4.4). Catalysed by 2-oxoisovalerate dehydrogenase E1 component subunit alpha: pdhA; 2-oxoisovalerate dehydrogenase E1 component subunit beta: KM427_24280.
  2-(alpha-Hydroxypropyl)thiamine diphosphate <=> Enzyme N6-(S-propyldihydrolipoyl)lysine. 2-(alpha-Hydroxypropyl)thiamine diphosphate + Enzyme N6-(lipoyl)lysine <=> Enzyme N6-(S-propyldihydrolipoyl)lysine + Thiamin diphosphate (R10997, EC 1.2.4.4). Catalysed by 2-oxoisovalerate dehydrogenase E1 component subunit alpha: pdhA; 2-oxoisovalerate dehydrogenase E1 component subunit beta: KM427_24280.
  (S)-3-Methyl-2-oxopentanoic acid <=> [Dihydrolipoyllysine-residue (2-methylpropanoyl)transferase] S-(2-methylbutanoyl)dihydrolipoyllysine. (S)-3-Methyl-2-oxopentanoic acid + Enzyme N6-(lipoyl)lysine <=> [Dihydrolipoyllysine-residue (2-methylpropanoyl)transferase] S-(2-methylbutanoyl)dihydrolipoyllysine + CO2 (R04225, EC 1.2.4.4). Catalysed by 2-oxoisovalerate dehydrogenase E1 component subunit alpha: pdhA; 2-oxoisovalerate dehydrogenase E1 component subunit beta: KM427_24280.
  alpha-D-Glucose <=> D-Fructose (R00878, EC 5.3.1.5). Catalysed by xylose isomerase: xylA (KM427_15260).

This pathway is Metabolic pathways - Nocardioides sp. LMS-CY.
KEGG pathway nocl01100
